One subsystem of v4.1.2 (Halion1/dFBA-Y.lipo), a genome-scale metabolic model of Yarrowia lipolytica: 401 reactions and 246 genes (part 3 of 4).

203. peroxisomal acyl-CoA thioesterase, EC 3.1.2.2
   H2O + myristoyl-CoA → coenzyme A + H+ + myristate  (peroxisome)
   Genes: YALI0F14729g
   Evidence: PMID 10092594
   Note: Reaction included due to orthology with S. cerevisiae gene, added by getModelFromHomology

204. acetyl-CoA C-acyltransferase (lauroyl-CoA), EC 2.3.1.16
   3-oxotetradecanoyl-CoA + coenzyme A → acetyl-CoA + lauroyl-CoA  (peroxisome)
   Genes: YALI0E18568g
   Note: Reaction included due to orthology and bidirectional BLAST with S. cerevisiae gene, added by getModelFromHomology

205. acyl-CoA oxidase (dodecanoyl-CoA), EC 1.3.3.6
   lauroyl-CoA + oxygen → hydrogen peroxide + trans-dodec-2-enoyl-CoA  (peroxisome)
   Genes: YALI0D24750g

206. peroxisomal acyl-CoA thioesterase, EC 3.1.2.2
   H2O + lauroyl-CoA → coenzyme A + H+ + laurate  (peroxisome)
   Genes: YALI0F14729g
   Evidence: PMID 10092594
   Note: Reaction included due to orthology with S. cerevisiae gene, added by getModelFromHomology

207. acetyl-CoA C-acyltransferase (octanoyl-CoA), EC 2.3.1.16
   3-oxodecanoyl-CoA + coenzyme A → acetyl-CoA + octanoyl-CoA  (peroxisome)
   Genes: YALI0E18568g
   Note: Reaction included due to orthology and bidirectional BLAST with S. cerevisiae gene, added by getModelFromHomology

208. peroxisomal acyl-CoA thioesterase, EC 3.1.2.2
   H2O + octanoyl-CoA → coenzyme A + H+ + octanoate  (peroxisome)
   Genes: YALI0F14729g
   Evidence: PMID 10092594
   Note: Reaction included due to orthology with S. cerevisiae gene, added by getModelFromHomology

209. acyl-CoA oxidase (octanoyl-CoA), EC 1.3.3.6
   octanoyl-CoA + oxygen → hydrogen peroxide + trans-oct-2-enoyl-CoA  (peroxisome)
   Genes: YALI0D24750g or YALI0D27654g or YALI0C23859g
   Evidence: PMID 12697341
   Note: POX3, POX4, POX5

210. acetyl-CoA C-acyltransferase (decanoyl-CoA), EC 2.3.1.16
   3-oxolauroyl-CoA + coenzyme A → acetyl-CoA + decanoyl-CoA  (peroxisome)
   Genes: YALI0E18568g
   Note: Reaction included due to orthology and bidirectional BLAST with S. cerevisiae gene, added by getModelFromHomology

211. acyl-CoA oxidase (decanoyl-CoA), EC 1.3.3.6
   decanoyl-CoA + oxygen → hydrogen peroxide + trans-dec-2-enoyl-CoA  (peroxisome)
   Genes: YALI0D24750g

212. peroxisomal acyl-CoA thioesterase, EC 3.1.2.2
   decanoyl-CoA + H2O → coenzyme A + decanoate + H+  (peroxisome)
   Genes: YALI0F14729g
   Evidence: PMID 10092594
   Note: Reaction included due to orthology with S. cerevisiae gene, added by getModelFromHomology

213. acetyl-CoA synthetase nuclear, EC 6.2.1.1
   ATP + coenzyme A + acetate → acetyl-CoA + AMP + diphosphate  (nucleus)
   Genes: YALI0F05962g
   Evidence: PMID 16857587
   Note: Reaction included due to bidirectional BLAST with S. cerevisiae gene, added by getModelFromHomology

214. acyl-CoA oxidase (hexacosanoyl-CoA), EC 1.3.3.6
   hexacosanoyl-CoA + oxygen → hydrogen peroxide + trans-hexacos-2-enoyl-CoA  (peroxisome)
   Genes: YALI0D24750g

215. adenosine monophosphate deaminase, EC 3.5.4.6
   AMP + H+ + H2O → ammonium + IMP  (cytoplasm)
   Genes: YALI0E11495g
   Note: Reaction included due to orthology and bidirectional BLAST with S. cerevisiae gene, added by getModelFromHomology

216. adenylate kinase, EC 2.7.4.3
   AMP + ATP → 2 ADP  (cytoplasm)
   Genes: YALI0B00704g
   Note: Reaction included due to bidirectional BLAST with S. cerevisiae gene, added by getModelFromHomology

217. adenylate kinase, EC 2.7.4.10
   AMP + ATP → 2 ADP  (mitochondrion)
   Genes: YALI0F26521g
   Note: Reaction included due to orthology and bidirectional BLAST with S. cerevisiae gene, added by getModelFromHomology

218. adenylate kinase (GTP), EC 2.7.4.10
   AMP + GTP ⇌ ADP + GDP  (mitochondrion)
   Genes: YALI0F26521g
   Note: Reaction included due to orthology and bidirectional BLAST with S. cerevisiae gene, added by getModelFromHomology

219. mitochondrial alcohol dehydrogenase, EC 1.1.1.1
   acetaldehyde + H+ + NADH → ethanol + NAD  (mitochondrion)
   Genes: YALI0A15147g or YALI0A16379g or YALI0D25630g or YALI0E07766g or YALI0E17787g
   Evidence: PMID 12499363
   Note: Reaction included due to orthology with S. cerevisiae gene, added by getModelFromHomology

220. aldehyde dehydrogenase (2-methylbutanol, NAD), EC 1.1.1.1
   2-methylbutanal + H+ + NADH → 2-methylbutanol + NAD  (mitochondrion)
   Genes: YALI0A15147g or YALI0A16379g or YALI0D25630g or YALI0E07766g or YALI0E17787g
   Evidence: PMID 12499363
   Note: Reaction included due to orthology with S. cerevisiae gene, added by getModelFromHomology

221. aldehyde dehydrogenase (2-phenylethanol, NAD), EC 1.1.1.-, 1.1.1.1, 1.1.1.284
   H+ + NADH + phenylacetaldehyde → 2-phenylethanol + NAD  (cytoplasm)
   Genes: YALI0A15147g or YALI0A16379g or YALI0D25630g or YALI0E07766g or YALI0E17787g or YALI0F09603g
   Evidence: PMID 12702265
   Note: Reaction included due to orthology with S. cerevisiae gene, added by getModelFromHomology

222. aldehyde dehydrogenase (2-phenylethanol, NAD), EC 1.1.1.1
   H+ + NADH + phenylacetaldehyde → 2-phenylethanol + NAD  (mitochondrion)
   Genes: YALI0A15147g or YALI0A16379g or YALI0D25630g or YALI0E07766g or YALI0E17787g
   Evidence: PMID 12499363
   Note: Reaction included due to orthology with S. cerevisiae gene, added by getModelFromHomology

223. aldehyde dehydrogenase (3-aminopropanal, NAD), EC 1.2.1.3
   H2O + NAD + 3-aminopropanal → beta-alanine + 2 H+ + NADH  (cytoplasm)
   Genes: YALI0C03025g or YALI0D07942g or YALI0E00264g or YALI0F04444g
   Evidence: PMID 12586697
   Note: Reaction included due to bidirectional BLAST with S. cerevisiae gene, added by getModelFromHomology

224. aldehyde dehydrogenase (acetylaldehyde, NAD), EC 1.2.1.5
   acetaldehyde + H2O + NAD → acetate + 2 H+ + NADH  (mitochondrion)
   Genes: YALI0C03025g or YALI0D07942g or YALI0E00264g or YALI0F04444g
   Evidence: PMID 15256563
   Note: Reaction included due to orthology with S. cerevisiae gene, added by getModelFromHomology

225. aldehyde dehydrogenase (indole-3-acetaldehyde, NAD), EC 1.2.1.5
   H2O + indol-3-ylacetaldehyde + NAD → 2 H+ + indole-3-acetate + NADH  (mitochondrion)
   Genes: YALI0C03025g or YALI0D07942g or YALI0E00264g or YALI0F04444g
   Note: Reaction included due to orthology with S. cerevisiae gene, added by getModelFromHomology

226. aldehyde dehydrogenase (isoamyl alcohol, NAD), EC 1.1.1.1
   3-methylbutanal + H+ + NADH → isoamylol + NAD  (mitochondrion)
   Genes: YALI0A15147g or YALI0A16379g or YALI0D25630g or YALI0E07766g or YALI0E17787g
   Evidence: PMID 12499363
   Note: Reaction included due to orthology with S. cerevisiae gene, added by getModelFromHomology

227. aldehyde dehydrogenase (isobutyl alcohol, NAD), EC 1.1.1.1
   H+ + isobutyraldehyde + NADH → isobutanol + NAD  (mitochondrion)
   Genes: YALI0A15147g or YALI0A16379g or YALI0D25630g or YALI0E07766g or YALI0E17787g
   Evidence: PMID 12499363
   Note: Reaction included due to orthology with S. cerevisiae gene, added by getModelFromHomology

228. aldehyde dehydrogenase (phenylacetaldehyde, NAD), EC 1.2.1.3
   H2O + NAD + phenylacetaldehyde → 2 H+ + NADH + phenylacetic acid  (cytoplasm)
   Genes: YALI0C03025g or YALI0D07942g or YALI0E00264g or YALI0F04444g
   Evidence: PMID 8801420
   Note: Reaction included due to bidirectional BLAST with S. cerevisiae gene, added by getModelFromHomology

229. aldehyde dehydrogenase (tryptophol, NAD), EC 1.1.1.1
   H+ + indol-3-ylacetaldehyde + NADH → NAD + tryptophol  (mitochondrion)
   Genes: YALI0A15147g or YALI0A16379g or YALI0D25630g or YALI0E07766g or YALI0E17787g
   Evidence: PMID 12499363
   Note: Reaction included due to orthology with S. cerevisiae gene, added by getModelFromHomology

230. Aminobutyraldehyde dehydrogenase, EC 1.2.1.5
   4-aminobutanal + H2O + NAD → gamma-aminobutyrate + 2 H+ + NADH  (mitochondrion)
   Genes: YALI0C03025g or YALI0D07942g or YALI0E00264g or YALI0F04444g

231. C-5 sterol desaturase, EC 1.14.19.20
   episterol + H+ + NADPH + oxygen → ergosta-5,7,24(28)-trien-3beta-ol + 2 H2O + NADP(+)  (cytoplasm)
   Genes: YALI0D20878g
   Note: Reaction included due to orthology and bidirectional BLAST with S. cerevisiae gene, added by getModelFromHomology

232. catalase, EC 1.11.1.6
   2 hydrogen peroxide → 2 H2O + oxygen  (cytoplasm)
   Genes: YALI0E34265g or YALI0E34749g or YALI0F30987g
   Evidence: PMID 3536508

233. catalase, EC 1.11.1.6
   2 hydrogen peroxide → 2 H2O + oxygen  (peroxisome)
   Genes: YALI0E34265g or YALI0E34749g or YALI0F30987g
   Evidence: PMID 9931255

234. cis-prenyltransferase step 01, EC 2.5.1.87
   farnesyl diphosphate + isopentenyl diphosphate → diphosphate + geranylgeranyl diphosphate  (lipid particle)
   Genes: YALI0C18799g or YALI0D17556g
   Evidence: PMID 12702274
   Note: Reaction included due to orthology and bidirectional BLAST with S. cerevisiae gene, added by getModelFromHomology

235. cis-prenyltransferase step 02, EC 2.5.1.87
   geranylgeranyl diphosphate + isopentenyl diphosphate → diphosphate + pentaprenyl diphosphate  (lipid particle)
   Genes: YALI0C18799g or YALI0D17556g
   Evidence: PMID 12702274
   Note: Reaction included due to orthology and bidirectional BLAST with S. cerevisiae gene, added by getModelFromHomology

236. cis-prenyltransferase step 03, EC 2.5.1.87
   isopentenyl diphosphate + pentaprenyl diphosphate → diphosphate + hexaprenyl diphosphate  (lipid particle)
   Genes: YALI0C18799g or YALI0D17556g
   Evidence: PMID 12702274
   Note: Reaction included due to orthology and bidirectional BLAST with S. cerevisiae gene, added by getModelFromHomology

237. cis-prenyltransferase step 04, EC 2.5.1.87
   hexaprenyl diphosphate + isopentenyl diphosphate → diphosphate + heptaprenyl diphosphate  (lipid particle)
   Genes: YALI0C18799g or YALI0D17556g
   Evidence: PMID 12702274
   Note: Reaction included due to orthology and bidirectional BLAST with S. cerevisiae gene, added by getModelFromHomology

238. cis-prenyltransferase step 05, EC 2.5.1.87
   heptaprenyl diphosphate + isopentenyl diphosphate → diphosphate + octaprenyl diphosphate  (lipid particle)
   Genes: YALI0C18799g or YALI0D17556g
   Evidence: PMID 12702274
   Note: Reaction included due to orthology and bidirectional BLAST with S. cerevisiae gene, added by getModelFromHomology

239. cis-prenyltransferase step 06, EC 2.5.1.87
   isopentenyl diphosphate + octaprenyl diphosphate → diphosphate + nonaprenyl diphosphate  (lipid particle)
   Genes: YALI0C18799g or YALI0D17556g
   Evidence: PMID 12702274
   Note: Reaction included due to orthology and bidirectional BLAST with S. cerevisiae gene, added by getModelFromHomology

240. cis-prenyltransferase step 07, EC 2.5.1.87
   isopentenyl diphosphate + nonaprenyl diphosphate → decaprenyl diphosphate + diphosphate  (lipid particle)
   Genes: YALI0C18799g or YALI0D17556g
   Evidence: PMID 12702274
   Note: Reaction included due to orthology and bidirectional BLAST with S. cerevisiae gene, added by getModelFromHomology

241. cis-prenyltransferase step 08, EC 2.5.1.87
   decaprenyl diphosphate + isopentenyl diphosphate → diphosphate + undecaprenyl diphosphate  (lipid particle)
   Genes: YALI0C18799g or YALI0D17556g
   Evidence: PMID 12702274
   Note: Reaction included due to orthology and bidirectional BLAST with S. cerevisiae gene, added by getModelFromHomology

242. cis-prenyltransferase step 09, EC 2.5.1.87
   isopentenyl diphosphate + undecaprenyl diphosphate → diphosphate + dodecaprenyl diphosphate  (lipid particle)
   Genes: YALI0C18799g or YALI0D17556g
   Evidence: PMID 12702274
   Note: Reaction included due to orthology and bidirectional BLAST with S. cerevisiae gene, added by getModelFromHomology

243. cis-prenyltransferase step 10, EC 2.5.1.87
   dodecaprenyl diphosphate + isopentenyl diphosphate → diphosphate + tridecaprenyl diphosphate  (lipid particle)
   Genes: YALI0C18799g or YALI0D17556g
   Evidence: PMID 12702274
   Note: Reaction included due to orthology and bidirectional BLAST with S. cerevisiae gene, added by getModelFromHomology

244. cis-prenyltransferase step 11, EC 2.5.1.87
   isopentenyl diphosphate + tridecaprenyl diphosphate → diphosphate + tetradecaprenyl diphosphate  (lipid particle)
   Genes: YALI0C18799g or YALI0D17556g
   Evidence: PMID 12702274
   Note: Reaction included due to orthology and bidirectional BLAST with S. cerevisiae gene, added by getModelFromHomology

245. cis-prenyltransferase step 12, EC 2.5.1.87
   isopentenyl diphosphate + tetradecaprenyl diphosphate → diphosphate + pentadecaprenyl diphosphate  (lipid particle)
   Genes: YALI0C18799g or YALI0D17556g
   Evidence: PMID 12702274
   Note: Reaction included due to orthology and bidirectional BLAST with S. cerevisiae gene, added by getModelFromHomology

246. cis-prenyltransferase step 13, EC 2.5.1.87
   isopentenyl diphosphate + pentadecaprenyl diphosphate → diphosphate + hexadecaprenyl diphosphate  (lipid particle)
   Genes: YALI0C18799g or YALI0D17556g
   Evidence: PMID 12702274
   Note: Reaction included due to orthology and bidirectional BLAST with S. cerevisiae gene, added by getModelFromHomology

247. cis-prenyltransferase step 14, EC 2.5.1.87
   hexadecaprenyl diphosphate + isopentenyl diphosphate ⇌ diphosphate + heptadecaprenyl diphosphate  (lipid particle)
   Genes: YALI0C18799g or YALI0D17556g
   Evidence: PMID 12702274
   Note: Reaction included due to orthology and bidirectional BLAST with S. cerevisiae gene, added by getModelFromHomology

248. cis-prenyltransferase step 15, EC 2.5.1.87
   heptadecaprenyl diphosphate + isopentenyl diphosphate ⇌ diphosphate + octadecaprenyl diphosphate  (lipid particle)
   Genes: YALI0C18799g or YALI0D17556g
   Evidence: PMID 12702274
   Note: Reaction included due to orthology and bidirectional BLAST with S. cerevisiae gene, added by getModelFromHomology

249. cis-prenyltransferase step 16, EC 2.5.1.87
   isopentenyl diphosphate + octadecaprenyl diphosphate → diphosphate + nonadecaprenyl diphosphate  (lipid particle)
   Genes: YALI0C18799g or YALI0D17556g
   Evidence: PMID 12702274
   Note: Reaction included due to orthology and bidirectional BLAST with S. cerevisiae gene, added by getModelFromHomology

250. cis-prenyltransferase step 17, EC 2.5.1.87
   isopentenyl diphosphate + nonadecaprenyl diphosphate → diphosphate + icosaprenyl diphosphate  (lipid particle)
   Genes: YALI0C18799g or YALI0D17556g
   Evidence: PMID 12702274
   Note: Reaction included due to orthology and bidirectional BLAST with S. cerevisiae gene, added by getModelFromHomology

251. cis-prenyltransferase step 18, EC 2.5.1.87
   icosaprenyl diphosphate + isopentenyl diphosphate → diphosphate + henicosaprenyl diphosphate  (lipid particle)
   Genes: YALI0C18799g or YALI0D17556g
   Evidence: PMID 12702274
   Note: Reaction included due to orthology and bidirectional BLAST with S. cerevisiae gene, added by getModelFromHomology

252. cis-prenyltransferase step 19, EC 2.5.1.87
   henicosaprenyl diphosphate + isopentenyl diphosphate → diphosphate + docosaprenyl diphosphate  (lipid particle)
   Genes: YALI0C18799g or YALI0D17556g
   Evidence: PMID 12702274
   Note: Reaction included due to orthology and bidirectional BLAST with S. cerevisiae gene, added by getModelFromHomology

253. citrate to cis-aconitate(3-), cytoplasmic, EC 4.2.1.3
   citrate ⇌ cis-aconitate + H2O  (cytoplasm)
   Genes: YALI0D09361g or YALI0E14949g
   Evidence: PMID 15975908

254. cis-aconitate(3-) to isocitrate, EC 4.2.1.3
   cis-aconitate + H2O ⇌ isocitrate  (cytoplasm)
   Genes: YALI0D09361g or YALI0E14949g
   Evidence: PMID 15975908

255. isocitrate lyase, EC 4.1.3.1, 4.1.3.30
   isocitrate → glyoxylate + succinate  (cytoplasm)
   Genes: YALI0C16885g or YALI0F31999g

256. cysteine synthase, EC 2.5.1.47, 2.5.1.49
   hydrogen sulfide + O-acetyl-L-serine → acetate + H+ + L-cysteine  (cytoplasm)
   Genes: YALI0D25168g
   Evidence: PMID 21623372, 7765825
   Note: Reaction included due to orthology and bidirectional BLAST with S. cerevisiae gene, added by getModelFromHomology

257. cystathionine gamma-synthase, EC 2.5.1.48
   L-cysteine + O-acetyl-L-homoserine → acetate + H+ + L-cystathionine  (cytoplasm)
   Genes: YALI0D17402g
   Evidence: PMID 10821189
   Note: Reaction included due to orthology and bidirectional BLAST with S. cerevisiae gene, added by getModelFromHomology

258. cystathionine b-lyase, EC 4.4.1.8
   H2O + L-cystathionine → ammonium + L-homocysteine + pyruvate  (cytoplasm)
   Genes: YALI0D00605g
   Evidence: PMID 10922376
   Note: Reaction included due to orthology and bidirectional BLAST with S. cerevisiae gene, added by getModelFromHomology

259. 5-methyltetrahydropteroyltriglutamate-homocysteine S-methyltransferase, EC 2.1.1.14
   5-methyltetrahydropteroyltri-L-glutamic acid + L-homocysteine → L-methionine + tetrahydropteroyltri-L-glutamic acid  (cytoplasm)
   Genes: YALI0E12683g
   Evidence: PMID 3542720
   Note: Reaction included due to orthology and bidirectional BLAST with S. cerevisiae gene, added by getModelFromHomology

260. methionine adenosyltransferase, EC 2.5.1.6
   ATP + H2O + L-methionine → diphosphate + phosphate + S-adenosyl-L-methionine  (cytoplasm)
   Genes: YALI0B14509g
   Evidence: PMID 194884
   Note: Reaction included due to orthology and bidirectional BLAST with S. cerevisiae gene, added by getModelFromHomology

261. homocysteine S-methyltransferase, EC 2.1.1.10
   L-homocysteine + S-adenosyl-L-methionine → H+ + L-methionine + S-adenosyl-L-homocysteine  (cytoplasm)
   Genes: YALI0F25641g
   Evidence: PMID 11013242
   Note: Reaction included due to orthology with S. cerevisiae gene, added by getModelFromHomology

262. S-adenosyl-methionine delta-24-sterol-c-methyltransferase, EC 2.1.1.41
   S-adenosyl-L-methionine + zymosterol → fecosterol + H+ + S-adenosyl-L-homocysteine  (cytoplasm)
   Genes: YALI0F08701g
   Note: Reaction included due to orthology and bidirectional BLAST with S. cerevisiae gene, added by getModelFromHomology

263. uroporphyrinogen methyltransferase, EC 2.1.1.107
   2 S-adenosyl-L-methionine + uroporphyrinogen III → H+ + precorrin-2 + 2 S-adenosyl-L-homocysteine  (cytoplasm)
   Genes: YALI0A01133g
   Note: Reaction included due to orthology and bidirectional BLAST with S. cerevisiae gene, added by getModelFromHomology

264. sirohydrochlorin dehydrogenase, EC 1.3.1.76, 4.99.1.4
   NAD + precorrin-2 → H+ + NADH + sirohydrochlorin  (cytoplasm)
   Genes: YALI0E11385g
   Evidence: PMID 11980703
   Note: Reaction included due to orthology with S. cerevisiae gene, added by getModelFromHomology

265. sirohydrochlorin ferrochetalase, EC 1.3.1.76, 4.99.1.4
   iron + sirohydrochlorin → 3 H+ + siroheme  (cytoplasm)
   Genes: YALI0E11385g
   Evidence: PMID 11980703
   Note: Reaction included due to orthology with S. cerevisiae gene, added by getModelFromHomology

266. methionine synthase, EC 2.1.1.14
   5-methyltetrahydrofolate + L-homocysteine → H+ + L-methionine + THF  (cytoplasm)
   Genes: YALI0E12683g
   Evidence: PMID 16083849
   Note: Reaction included due to orthology and bidirectional BLAST with S. cerevisiae gene, added by getModelFromHomology

267. formaldehyde dehydrogenase, EC 1.1.1.-, 1.1.1.1, 1.1.1.284
   formaldehyde + glutathione + NAD → H+ + NADH + S-formylglutathione  (cytoplasm)
   Genes: YALI0F09603g
   Note: Reaction included due to orthology and bidirectional BLAST with S. cerevisiae gene, added by getModelFromHomology

268. glucan 1,4-alpha-glucosidase, EC 2.4.1.25, 3.2.1.33
   glycogen + H2O → D-glucose  (cytoplasm)
   Genes: YALI0A19074g
   Evidence: PMID 11094287
   Note: Reaction included due to orthology and bidirectional BLAST with S. cerevisiae gene, added by getModelFromHomology

269. hexokinase (D-glucose:ATP), EC 2.7.1.1, 2.7.1.2
   ATP + D-glucose → ADP + D-glucose 6-phosphate + H+  (cytoplasm)
   Genes: YALI0B22308g or YALI0E15488g
   Evidence: PMID 6394965
   Note: Reaction included due to bidirectional BLAST with S. cerevisiae gene, added by getModelFromHomology

270. phosphoglucomutase, EC 5.4.2.2
   D-glucose 6-phosphate ⇌ D-glucose 1-phosphate  (cytoplasm)
   Genes: YALI0E02090g
   Evidence: PMID 18042468, 8119301
   Note: Reaction included due to orthology and bidirectional BLAST with S. cerevisiae gene, added by getModelFromHomology

271. glutamate-5-semialdehyde dehydrogenase, EC 1.2.1.41
   H+ + L-gamma-glutamyl phosphate + NADPH → L-glutamic 5-semialdehyde + NADP(+) + phosphate  (cytoplasm)
   Genes: YALI0E30481g
   Note: Reaction included due to orthology and bidirectional BLAST with S. cerevisiae gene, added by getModelFromHomology

272. glycogen phosphorylase, EC 2.4.1.1
   glycogen + phosphate → D-glucose 1-phosphate  (cytoplasm)
   Genes: YALI0F04169g
   Note: Reaction included due to orthology and bidirectional BLAST with S. cerevisiae gene, added by getModelFromHomology

273. GTP cyclohydrolase II, EC 3.5.4.25
   GTP + 3 H2O → 2,5-diamino-4-hydroxy-6-(5-phosphoribosylamino)pyrimidine + diphosphate + formate + 2 H+  (cytoplasm)
   Genes: YALI0E02288g
   Note: Reaction included due to orthology and bidirectional BLAST with S. cerevisiae gene, added by getModelFromHomology

274. hexokinase (D-fructose:ATP), EC 2.7.1.1
   ATP + D-fructose → ADP + D-fructose 6-phosphate + H+  (cytoplasm)
   Genes: YALI0B22308g
   Note: Reaction included due to bidirectional BLAST with S. cerevisiae gene, added by getModelFromHomology

275. hexokinase (D-mannose:ATP), EC 2.7.1.1
   ATP + D-mannose → ADP + D-mannose 6-phosphate + H+  (cytoplasm)
   Genes: YALI0B22308g
   Note: Reaction included due to bidirectional BLAST with S. cerevisiae gene, added by getModelFromHomology

276. phosphomannomutase, EC 5.4.2.8
   D-mannose 1-phosphate ⇌ D-mannose 6-phosphate  (cytoplasm)
   Genes: YALI0D13112g
   Note: Reaction included due to bidirectional BLAST with S. cerevisiae gene, added by getModelFromHomology

277. isocitrate dehydrogenase (NADP+), peroxisomal, EC 1.1.1.42
   isocitrate + NADP(+) → 2-oxoglutarate + carbon dioxide + NADPH  (peroxisome)
   Genes: YALI0F04095g
   Evidence: PMID 9175438
   Note: Reaction included due to orthology and bidirectional BLAST with S. cerevisiae gene, added by getModelFromHomology

278. itaconate-CoA ligase (ADP-forming), EC 6.2.1.5
   ATP + coenzyme A + itaconate ⇌ ADP + itaconyl-CoA + phosphate  (mitochondrion)
   Genes: YALI0D04741g and YALI0E24013g
   Evidence: PMID 9874242
   Note: Reaction included due to orthology and bidirectional BLAST with S. cerevisiae gene, added by getModelFromHomology

279. L-allo-threonine aldolase, EC 4.1.2.48
   L-allothreonine → acetaldehyde + L-glycine  (cytoplasm)
   Genes: YALI0A21417g
   Evidence: PMID 9151955
   Note: Reaction included due to orthology and bidirectional BLAST with S. cerevisiae gene, added by getModelFromHomology

280. L-hydroxyproline reductase (NADP), EC 1.5.1.2
   1-pyrroline-3-hydroxy-5-carboxylic acid + 2 H+ + NADPH → L-proline + NADP(+)  (cytoplasm)
   Genes: YALI0B14399g
   Note: Reaction included due to orthology with S. cerevisiae gene, added by getModelFromHomology

281. L-serine deaminase, EC 4.3.1.17, 4.3.1.19
   L-serine → ammonium + pyruvate  (cytoplasm)
   Genes: YALI0E10307g
   Evidence: PMID 2194168
   Note: Reaction included due to bidirectional BLAST with S. cerevisiae gene, added by getModelFromHomology

282. L-threonine deaminase, EC 4.3.1.19
   L-threonine → 2-oxobutanoate + ammonium  (mitochondrion)
   Genes: YALI0D02497g
   Evidence: PMID 3289762
   Note: Reaction included due to orthology and bidirectional BLAST with S. cerevisiae gene, added by getModelFromHomology

283. 2-aceto-2-hydroxybutanoate synthase, EC 2.2.1.6
   2-oxobutanoate + H+ + pyruvate → (S)-2-acetyl-2-hydroxybutanoate + carbon dioxide  (mitochondrion)
   Genes: YALI0C00253g or (YALI0C09636g and YALI0C00253g)
   Evidence: PMID 8972574
   Note: Reaction included due to orthology and bidirectional BLAST with S. cerevisiae gene, added by getModelFromHomology, manual curated grRules

284. ketol-acid reductoisomerase (2-aceto-2-hydroxybutanoate), EC 1.1.1.86
   (S)-2-acetyl-2-hydroxybutanoate + H+ + NADPH → (2R,3R)-2,3-dihydroxy-3-methylpentanoate + NADP(+)  (mitochondrion)
   Genes: YALI0D03135g
   Evidence: PMID 3027658
   Note: Reaction included due to orthology and bidirectional BLAST with S. cerevisiae gene, added by getModelFromHomology

285. dihydroxy-acid dehydratase (2,3-dihydroxy-3-methylpentanoate), EC 4.2.1.9
   (2R,3R)-2,3-dihydroxy-3-methylpentanoate → (S)-3-methyl-2-oxopentanoate + H2O  (mitochondrion)
   Genes: YALI0C23408g
   Evidence: PMID 14576278
   Note: Reaction included due to orthology and bidirectional BLAST with S. cerevisiae gene, added by getModelFromHomology

286. lanosterol synthase, EC 5.4.99.7
   (S)-2,3-epoxysqualene → lanosterol  (cytoplasm)
   Genes: YALI0F04378g
   Note: Reaction included due to bidirectional BLAST with S. cerevisiae gene, added by getModelFromHomology

287. cytochrome P450 lanosterol 14-alpha-demethylase (NADP), EC 1.14.13.70, 1.6.2.4
   2 H+ + lanosterol + 3 NADPH + 3 oxygen → 4,4-dimethyl-5alpha-cholesta-8,14,24-trien-3beta-ol + formate + 4 H2O + 3 NADP(+)  (cytoplasm)
   Genes: YALI0B05126g and YALI0D04422g
   Evidence: PMID 10622712
   Note: Reaction included due to bidirectional BLAST with S. cerevisiae gene, added by getModelFromHomology

288. C-14 sterol reductase, EC 1.3.1.70
   4,4-dimethyl-5alpha-cholesta-8,14,24-trien-3beta-ol + H+ + NADPH → 14-demethyllanosterol + NADP(+)  (cytoplasm)
   Genes: YALI0B23298g
   Note: Reaction included due to orthology and bidirectional BLAST with S. cerevisiae gene, added by getModelFromHomology

289. mannose-1-phosphate guanylyltransferase, EC 2.7.7.13
   D-mannose 1-phosphate + GTP + H+ → diphosphate + GDP-alpha-D-mannose  (cytoplasm)
   Genes: YALI0C06490g
   Note: Reaction included due to orthology and bidirectional BLAST with S. cerevisiae gene, added by getModelFromHomology

290. methylisocitrate lyase, EC 4.1.3.30
   (2S,3R)-3-hydroxybutane-1,2,3-tricarboxylic acid → pyruvate + succinate  (mitochondrion)
   Genes: YALI0C16885g or YALI0F31999g
   Evidence: PMID 16332871

291. acetolactate synthase, EC 2.2.1.6
   H+ + 2 pyruvate → 2-acetyllactic acid + carbon dioxide  (mitochondrion)
   Genes: YALI0C00253g or (YALI0C09636g and YALI0C00253g)
   Evidence: PMID 8972574
   Note: Reaction included due to orthology and bidirectional BLAST with S. cerevisiae gene, added by getModelFromHomology, manual curated grRules

292. acetohydroxy acid isomeroreductase, EC 1.1.1.86
   2-acetyllactic acid + H+ + NADPH → (R)-2,3-dihydroxy-3-methylbutanoate + NADP(+)  (mitochondrion)
   Genes: YALI0D03135g
   Evidence: PMID 8972574
   Note: Reaction included due to orthology and bidirectional BLAST with S. cerevisiae gene, added by getModelFromHomology

293. dihydroxy-acid dehydratase (2,3-dihydroxy-3-methylbutanoate), EC 4.2.1.9
   (R)-2,3-dihydroxy-3-methylbutanoate → 3-methyl-2-oxobutanoate + H2O  (mitochondrion)
   Genes: YALI0C23408g
   Evidence: PMID 14576278
   Note: Reaction included due to orthology and bidirectional BLAST with S. cerevisiae gene, added by getModelFromHomology

294. pyruvate dehydrogenase, EC 1.2.4.1, 1.8.1.4, 2.3.1.12
   coenzyme A + NAD + pyruvate → acetyl-CoA + carbon dioxide + NADH  (mitochondrion)
   Genes: YALI0E27005g and YALI0F20702g and YALI0D20768g and YALI0B09845g and YALI0D23683g
   Evidence: PMID 8433986
   Note: Reaction included due to orthology and bidirectional BLAST with S. cerevisiae gene, added by getModelFromHomology, manual curated grRules

295. nucleoside diphosphate kinase, EC 2.7.4.6
   ATP + dADP → ADP + dATP  (cytoplasm)
   Genes: YALI0F09229g
   Note: Reaction included due to orthology with S. cerevisiae gene, added by getModelFromHomology

296. nucleoside diphosphate kinase, EC 2.7.4.6
   ATP + dCDP → ADP + dCTP  (cytoplasm)
   Genes: YALI0F09229g
   Note: Reaction included due to orthology with S. cerevisiae gene, added by getModelFromHomology

297. nucleoside diphosphate kinase, EC 2.7.4.6
   ATP + dGDP → ADP + dGTP  (cytoplasm)
   Genes: YALI0F09229g
   Note: Reaction included due to orthology with S. cerevisiae gene, added by getModelFromHomology

298. nucleoside diphosphate kinase, EC 2.7.4.6
   ATP + dTDP → ADP + dTTP  (cytoplasm)
   Genes: YALI0F09229g
   Note: Reaction included due to orthology with S. cerevisiae gene, added by getModelFromHomology

299. nucleoside diphosphate kinase, EC 2.7.4.6
   ATP + GDP → ADP + GTP  (cytoplasm)
   Genes: YALI0F09229g
   Note: Reaction included due to orthology with S. cerevisiae gene, added by getModelFromHomology

300. nucleoside diphosphate kinase, EC 2.7.4.6
   ATP + IDP → ADP + ITP  (cytoplasm)
   Genes: YALI0F09229g
   Note: Reaction included due to orthology with S. cerevisiae gene, added by getModelFromHomology

301. nucleoside diphosphate kinase, EC 2.7.4.6
   ATP + dIDP ⇌ ADP + dITP  (cytoplasm)
   Genes: YALI0F09229g
   Note: Reaction included due to orthology with S. cerevisiae gene, added by getModelFromHomology

302. nucleoside diphosphate kinase, EC 2.7.4.6
   ATP + dUDP ⇌ ADP + dUTP  (cytoplasm)
   Genes: YALI0F09229g
   Note: Reaction included due to orthology with S. cerevisiae gene, added by getModelFromHomology

303. nucleoside-diphosphate kinase (ATP:UDP), EC 2.7.4.6
   ATP + UDP → ADP + UTP  (cytoplasm)
   Genes: YALI0F09229g
   Note: Reaction included due to orthology with S. cerevisiae gene, added by getModelFromHomology

304. O-acetylhomoserine (thiol)-lyase, EC 2.5.1.47, 2.5.1.49
   methanethiol + O-acetyl-L-homoserine → acetate + H+ + L-methionine  (cytoplasm)
   Genes: YALI0D25168g
   Evidence: PMID 15042590
   Note: Reaction included due to orthology and bidirectional BLAST with S. cerevisiae gene, added by getModelFromHomology

305. O-acetylhomoserine (thiol)-lyase, EC 2.5.1.47, 2.5.1.49
   hydrogen sulfide + O-acetyl-L-homoserine → acetate + H+ + L-homocysteine  (cytoplasm)
   Genes: YALI0D25168g
   Evidence: PMID 15042590
   Note: Reaction included due to orthology and bidirectional BLAST with S. cerevisiae gene, added by getModelFromHomology

306. porphobilinogen synthase, EC 4.2.1.24
   2 5-aminolevulinate → H+ + 2 H2O + porphobilinogen  (cytoplasm)
   Genes: YALI0F20790g
   Note: Reaction included due to orthology and bidirectional BLAST with S. cerevisiae gene, added by getModelFromHomology

Subsystem: Biosynthesis of secondary metabolites